Glyoxylate and dicarboxylate metabolism in an organism or community that the file does not name
Subsystem of SRR9274601.asm1 (Gibbons-Lab/2021_microbiome_course_data), a genome-scale metabolic model of an organism or community that the file does not name. It holds 3 reactions and 5 genes.
The model file names no subsystems; reactions are grouped by the subsystem or pathway that their identifiers have in BiGG, VMH, KEGG or MetaCyc, so a group may be only a fragment of its pathway.

reaction | equation | compartment | EC | gene rule | PMID
DDPGA: 2-dehydro-3-deoxy-phosphogluconate aldolase | 4 Hydroxy 2 oxoglutarate ⇌ Glyoxylate + Pyruvate | cytosol | 4.1.3.16, 4.1.3.42 | k141_121_39 | -
GLXO1: Glyoxylate oxidase | Glyoxylate + H2O + NAD+ → 2 H+ + NADH + Oxalate | cytosol | - | k141_284_112 | -
HBCHLR: (3R)-3-Hydroxybutanoyl-CoA hydro-lyase | (R)-3-Hydroxybutyryl-CoA ⇌ Crotonoyl-CoA + H2O | cytosol | 4.2.1.55 | k141_170_38 or k141_174_14 or k141_253_47 | -

Genes: k141_121_39, k141_284_112, k141_170_38, k141_174_14, k141_253_47